999409.3 (emmamglass/ProbioticsAndWomensHealth): Exchange and demand reactions
Organism: [Clostridium] clostridioforme 90B1
51 reactions.

Boundary reactions, extracellular, both ways: Cl-; L-Valine; PAN; L-Proline; Nitrate; Thiamin; Na+; Co2+; L-Tryptophan; BIOT; Pyridoxol; Mn2+; Inosine; Folate; Mg; Trithionate; Phosphate; Tetrathionate; L-Leucine; Sulfate; L-Histidine; Nicotinamide; L-Methionine; L-Tyrosine; L-Glutamate; Ca2+; Riboflavin; K+; Fe2+; L-Phenylalanine; Deoxyuridine; H+; Sulfite; methymenaquinol 7; Nitrite; Ubiquinol-8; H2O; D-fructose-6-phosphate; L-Alanine; L-Arginine; L-Asparagine; L-Aspartate; L-Cysteine; L-Glutamine; Glycine; L-Isoleucine; L-Lysine; L-Serine; L-Threonine; D-Glucose.
Boundary reactions, cytosol, leaves the system: Biomass.